One subsystem of Path2Models BMID000000142591, a genome-scale metabolic model of Thermotoga maritima (strain ATCC 43589 / MSB8 / DSM 3109 / JCM 10099): 1 reaction.
The model assigns no subsystems; reactions are grouped by the KEGG pathway of their KEGG reaction, so a group may be only a fragment of its pathway. Arrows are two-way because the pipeline did not curate directions.

1. R04999
   H2O + coumarin <=> H(+) + cis-2-coumarate  (intracellular)
   KEGG R04999

Subsystem: Phenylpropanoid biosynthesis